superpathway of glucose and xylose degradation in Megasphaera elsdenii
Subsystem of Generated by homology with MetaCyc database (JunGeng/Microbiota-D3), a genome-scale metabolic model of Megasphaera elsdenii. It holds 7 reactions and 12 genes.

reaction | equation | compartment | EC | gene rule | PMID
L-LACTATE-DEHYDROGENASE-RXN: L-lactate dehydrogenase | (S)-lactate + NAD+ <-> NADH + H+ + pyruvate | system | 1.1.1.27 | WP_014016246.1 | -
3PGAREARR-RXN: 2,3-bisphosphoglycerate-independent phosphoglycerate mutase;2,3-bisphosphoglycerate-dependent phosphoglycerate mutase;cofactor-independent phosphoglycerate mutase | 2-phospho-D-glycerate <-> 3-phospho-D-glycerate | system | 5.4.2.12 | WP_022498228.1 or WP_054336210.1 or WP_054336272.1 | -
PHOSGLYPHOS-RXN: phosphoglycerate kinase;3-phosphoglycerate kinase | ATP + 3-phospho-D-glycerate <-> ADP + 3-phospho-D-glyceroyl-phosphate | system | 2.7.2.3 | WP_054336211.1 | -
GAPOXNPHOSPHN-RXN: glyceraldehyde-3-phosphate dehydrogenase;NAD-dependent glyceraldehyde-3-phosphate dehydrogenase;NAD+-dependent glyceraldehyde-3-phosphate dehydrogenase;glyceraldehyde 3-phosphate dehydrogenase | D-glyceraldehyde 3-phosphate + NAD+ + phosphate <-> 3-phospho-D-glyceroyl-phosphate + NADH + H+ | system | 1.2.1.12 | WP_054336209.1 | -
2TRANSKETO-RXN: transketolase;D-fructose 6-phosphate:D-glyceraldehyde-3-phosphate glycolaldehydetransferase | D-erythrose 4-phosphate + D-xylulose 5-phosphate <-> beta-D-fructofuranose 6-phosphate + D-glyceraldehyde 3-phosphate | system | 2.2.1.1 | WP_054336237.1 or WP_054336333.1 or WP_054336518.1 | -
2PGADEHYDRAT-RXN: enolase;phosphoglycerate enolase;phosphopyruvate hydratase | 2-phospho-D-glycerate <-> phosphoenolpyruvate + H2O | system | 4.2.1.11 | WP_054336014.1 | -
PEPDEPHOS-RXN: pyruvate kinase | ADP + phosphoenolpyruvate + H+ -> ATP + pyruvate | system | 2.7.1.40 | WP_014016291.1 or WP_054336129.1 | -

Genes: WP_014016246.1, WP_054336209.1, WP_022498228.1, WP_054336210.1, WP_054336272.1, WP_054336237.1, WP_054336333.1, WP_054336518.1, WP_054336014.1, WP_054336211.1, WP_014016291.1, WP_054336129.1